formaldehyde assimilation III (dihydroxyacetone cycle) in Thalassiosira pseudonana
Subsystem of phaeogem Thalassiosira pseudonana, a genome-scale metabolic model of Thalassiosira pseudonana. It holds 11 reactions and 54 genes.

- β-D-fructofuranose 1,6-bisphosphate <=> D-glyceraldehyde 3-phosphate + glycerone phosphate in the cytosol. fructose-bisphosphate aldolase, encoded by (THAPSDRAFT_11761) or (THAPSDRAFT_10142) or (THAPSDRAFT_22768) or (THAPSDRAFT_9617) or (THAPSDRAFT_270396 and THAPSDRAFT_21748) or (THAPSDRAFT_2049 and THAPSDRAFT_11176).
- D-glyceraldehyde 3-phosphate <=> glycerone phosphate in the cytosol. triosephosphate isomerase/glyceraldehyde-3-phosphate dehydrogenase precursor, encoded by (THAPSDRAFT_36462) or (THAPS_30380) or (THAPSDRAFT_28239) or (THAPS_7229 and THAPSDRAFT_40958) or (THAPSDRAFT_28241) or (THAPSDRAFT_25116 and THAPSDRAFT_42577 and THAPSDRAFT_269057 and THAPS_270304) or (THAPSDRAFT_39901) or (THAPSDRAFT_34592).
- D-sedoheptulose 7-phosphate + D-glyceraldehyde 3-phosphate <=> D-ribose 5-phosphate + D-xylulose 5-phosphate in the cytosol. transketolase, encoded by (THAPSDRAFT_21175) or (THAPS_270312) or (THAPSDRAFT_26678) or (THAPSDRAFT_41005 and THAPSDRAFT_32983 and THAPSDRAFT_16169 and THAPSDRAFT_16241).
- D-ribose 5-phosphate <=> D-ribulose 5-phosphate in the cytosol. ribose-5-phosphate isomerase, encoded by (THAPSDRAFT_270308 and THAPSDRAFT_32252) or (THAPSDRAFT_26046).
- D-ribulose 5-phosphate <=> D-xylulose 5-phosphate in the cytosol. ribulose-phosphate 3-epimerase, phosphoribulose epimerase, erythrose-4-phosphate isomerase, phosphoketopentose 3-epimerase, xylulose phosphate 3-epimerase, phosphoketopentose epimerase, ribulose 5-phosphate 3-epimerase, D-ribulose phosphate-3-epimerase, D-ribulose 5-phosphate epimerase, D-ribulose-5-P 3-epimerase, D-xylulose-5-phosphate 3-epimerase, pentose-5-phosphate 3-epimerase, encoded by (THAPS_6803 and THAPSDRAFT_270306) or (THAPSDRAFT_269446).
- D-erythrose 4-phosphate + D-xylulose 5-phosphate <=> β-D-fructofuranose 6-phosphate + D-glyceraldehyde 3-phosphate in the cytosol. transketolase, encoded by (THAPSDRAFT_21175) or (THAPS_270312) or (THAPSDRAFT_26678) or (THAPSDRAFT_41005 and THAPSDRAFT_32983 and THAPSDRAFT_16169 and THAPSDRAFT_16241).
- D-glyceraldehyde 3-phosphate + D-sedoheptulose 7-phosphate <=> β-D-fructofuranose 6-phosphate + D-erythrose 4-phosphate in the cytosol. transaldolase, encoded by (THAPSDRAFT_11661 and THAPSDRAFT_270309) or (THAPSDRAFT_4331) or (THAPSDRAFT_27187).
- D-glyceraldehyde 3-phosphate + phosphate + NAD+ <=> H+ + 3-phospho-D-glyceroyl phosphate + NADH in the cytosol. glyceraldehyde-3-phosphate dehydrogenase precursor, encoded by (THAPSDRAFT_31383) or (THAPSDRAFT_34018) or (THAPSDRAFT_28241) or (THAPSDRAFT_28334) or (THAPSDRAFT_28239) or (THAPSDRAFT_35816) or (THAPS_30380).
- 3-phospho-D-glycerate + ATP <=> 3-phospho-D-glyceroyl phosphate + ADP in the cytosol. phosphoglycerate kinase, encoded by (THAPSDRAFT_42577 and THAPS_270304) or (THAPSDRAFT_36964) or (THAPSDRAFT_33718) or (THAPSDRAFT_39901) or (THAPSDRAFT_bd1689 and THAPSDRAFT_35810 and THAPSDRAFT_264341) or (THAPSDRAFT_25116 and THAPSDRAFT_269057) or (THAPSDRAFT_263820) or (THAPSDRAFT_25116) or (THAPSDRAFT_25116 and THAPSDRAFT_42577 and THAPSDRAFT_269057 and THAPS_270304) or (THAPSDRAFT_262229) or (THAPSDRAFT_262229 and THAPSDRAFT_35810 and THAPSDRAFT_bd1689 and THAPSDRAFT_264341).
- β-D-fructofuranose 1,6-bisphosphate + H2O => β-D-fructofuranose 6-phosphate + phosphate in the cytosol. D-fructose 1,6-diphosphatase, encoded by (THAPSDRAFT_270391) or (THAPS_6942) or (THAPSDRAFT_5601) or (THAPS_25437) or (THAPSDRAFT_256250) or (THAPS_25437 and THAPSDRAFT_5601).
- dihydroxyacetone + ATP => H+ + glycerone phosphate + ADP in the cytosol. ATP:glycerone phosphotransferase, encoded by THAPS_35684.